bile acids 3-O-epimerization in an organism or community that the file does not name
Subsystem of SRR22360822_bin.23 (ParkinsonLab/Chicken_microbiome), a genome-scale metabolic model of an organism or community that the file does not name. It holds 4 reactions and 1 gene.

- NAD + Lithocholate <-> H+ + NADH + 3-Oxo-5beta-cholanate in the cytosol. 3alpha-Hydroxy-5beta-cholanate:NAD+ oxidoreductase (EC 1.1.1.52), encoded by k141_147409_3677_5242. KEGG R04139; MetaNetX MNXR108682.
- NAD + Cholate <-> H+ + NADH + (5beta,7alpha,12alpha)-7,12-dihydroxy-3-oxocholan-24-oate in the cytosol. 3,7,12-trioxo-5beta-cholanate dehydrogenase (EC 1.1.1.52), encoded by k141_147409_3677_5242.
- NAD + Deoxycholate <-> H+ + NADH + (5beta,12alpha)-12-hydroxy-3-oxocholan-24-oate in the cytosol. 3alpha-hydroxycholanate dehydrogenase (NAD+) utilizing DCA (EC 1.1.1.52), encoded by k141_147409_3677_5242.
- NAD [cytosol] + Cholate [extracellular space] <-> H+ [cytosol] + NADH [cytosol] + (5beta,7alpha,12alpha)-7,12-dihydroxy-3-oxocholan-24-oate [extracellular space]. 3-alpha hydroxysteroid dehydrogenase, NAD+ dependent (EC 1.1.1.52), encoded by k141_147409_3677_5242.